One carbon pool by folate in Limosilactobacillus fermentum IFO 3956
Subsystem of KBase model GCF_000010145.1, a genome-scale metabolic model of Limosilactobacillus fermentum IFO 3956. It holds 7 reactions and 4 genes.
The model file names no subsystems; reactions are grouped by the subsystem or pathway that their identifiers have in BiGG, VMH, KEGG or MetaCyc, so a group may be only a fragment of its pathway.

- NADP + 5-10-Methylenetetrahydrofolate <-> NADPH + 5-10-Methenyltetrahydrofolate in the cytosol. 5,10-methylenetetrahydrofolate:NADP+ oxidoreductase (EC 1.5.1.5), encoded by LAF_RS07180.
- H2O + 5-10-Methenyltetrahydrofolate <-> H+ + 10-Formyltetrahydrofolate in the cytosol. 5,10-Methenyltetrahydrofolate 5-hydrolase(decyclizing) (EC 3.5.4.9), encoded by LAF_RS00635 or LAF_RS07180.
- ATP + Formate + Tetrahydrofolate <-> ADP + Phosphate + 10-Formyltetrahydrofolate in the cytosol. Formate:tetrahydrofolate ligase (ADP-forming) (EC 6.3.4.3), encoded by LAF_RS00635.
- ATP + 5-Formyltetrahydrofolate -> ADP + Phosphate + 5-10-Methenyltetrahydrofolate in the cytosol. 5-Formyltetrahydrofolate cyclo-ligase (ADP-forming) (EC 6.3.3.2), encoded by LAF_RS07275.
- NADP + Tetrahydrofolate <-> NADPH + H+ + Dihydrofolate in the cytosol. 5,6,7,8-Tetrahydrofolate:NADP+ oxidoreductase (EC 1.5.1.3), encoded by LAF_RS05170.
- NADP + Dihydrofolate <-> NADPH + H+ + Folate in the cytosol. Dihydrofolate:NADP+ oxidoreductase (EC 1.5.1.3), encoded by LAF_RS05170.
- NADPH + H+ + 5-10-Methylenetetrahydrofolate -> NADP + 5-Methyltetrahydrofolate in the cytosol. 5-methyltetrahydrofolate:NADP+ oxidoreductase (EC 1.5.1.20), no gene assigned.

Genes: LAF_RS07180, LAF_RS00635, LAF_RS07275, LAF_RS05170